Cardiolipin Biosynthesis CL(10:0/i-12:0/14:0/i-15:0) (SMP0180178)

Organism: Homo sapiens
Category: Metabolic

Summary:
Cardiolipin (CL) is an important component of the inner mitochondrial membrane where it constitutes about 20% of the total lipid composition. It is essential for the optimal function of numerous enzymes that are involved in mitochondrial energy metabolism (Wikipedia). Cardiolipin biosynthesis occurs mainly in the mitochondria, but there also exists an alternative synthesis route for CDP-diacylglycerol that takes place in the endoplasmic reticulum. This second route may supplement this pathway. All membrane-localized enzymes are coloured dark green in the image. First, dihydroxyacetone phosphate (or glycerone phosphate) from glycolysis is used by the cytosolic enzyme glycerol-3-phosphate dehydrogenase [NAD(+)] to synthesize sn-glycerol 3-phosphate. Second, the mitochondrial outer membrane enzyme glycerol-3-phosphate acyltransferase esterifies an acyl-group to the sn-1 position of sn-glycerol 3-phosphate to form 1-acyl-sn-glycerol 3-phosphate (lysophosphatidic acid or LPA). Third, the enzyme 1-acyl-sn-glycerol-3-phosphate acyltransferase converts LPA into phosphatidic acid (PA or 1,2-diacyl-sn-glycerol 3-phosphate) by esterifying an acyl-group to the sn-2 position of the glycerol backbone. PA is then transferred to the inner mitochondrial membrane to continue cardiolipin synthesis. Fourth, magnesium-dependent phosphatidate cytidylyltransferase catalyzes the conversion of PA into CDP-diacylglycerol. Fifth, CDP-diacylglycerol--glycerol-3-phosphate 3-phosphatidyltransferase synthesizes phosphatidylglycerophosphate (PGP). Sixth, phosphatidylglycerophosphatase and protein-tyrosine phosphatase dephosphorylates PGP to form phosphatidylglycerol (PG). Last, cardiolipin synthase catalyzes the synthesis of cardiolipin by transferring a phosphatidyl group from a second CDP-diacylglycerol to PG. It requires a divalent metal cation cofactor.

Reactions among these elements:
1. Dihydroxyacetone phosphate + NADH => Glycerol 3-phosphate + NAD; catalyst: Glycerol-3-phosphate dehydrogenase [NAD(+)], cytoplasmic (GPD1)
2. Decanoyl-CoA + Glycerol 3-phosphate => Coenzyme A + LysoPA(10:0/0:0); catalyst: Glycerol-3-phosphate acyltransferase (GPAM), glycerol-3-phosphate acyltransferase
3. LysoPA(10:0/0:0) + Isododecanoyl-CoA => Coenzyme A + PA(10:0/i-12:0); catalyst: 1-Acyl-sn-glycerol-3-phosphate acyltransferase epsilon

Proteins:
Glycerol-3-phosphate dehydrogenase [NAD(+)], cytoplasmic (GPD1, P21695); 1-Acyl-sn-glycerol-3-phosphate acyltransferase epsilon (AGPAT5, Q9NUQ2); Phosphatidate cytidylyltransferase 2 (CDS2, O95674); CDP-diacylglycerol--glycerol-3-phosphate 3-phosphatidyltransferase, mitochondrial (PGS1, Q32NB8); Phosphatidylglycerophosphatase and protein-tyrosine phosphatase 1 (PTPMT1, Q8WUK0); Cardiolipin synthase (CRLS1, Q9UJA2); Glycerol-3-phosphate acyltransferase

Genes in the diagram:
GPAM

Metabolites:
Coenzyme A; Cytidine monophosphate; Cytidine triphosphate; Decanoyl-CoA; Dihydroxyacetone phosphate; Glycerol 3-phosphate; Hydrogen Ion; Isododecanoyl-CoA; LysoPA(10:0/0:0); NAD; NADH; PA(10:0/i-12:0); PG(16:0/16:0); Phosphate; Pyrophosphate; Water

References:
PMID 16678169, PMID 21173190, PMID 22409430, PMID 18238778, PMID 24549054, PMID 7772607, PMID 14702039, PMID 17974005